One subsystem of AGORA2 Escherichia coli KTE217, a genome-scale metabolic model of Escherichia coli KTE217, version 2.01: 21 reactions and 15 genes.

1. adenosylcobinamide-phosphate synthase, EC 6.3.1.10
   adenosyl-cobyric acid + 1-Aminopropan-2-ol + ATP → Adenosyl cobinamide + ADP + proton + hydrogenphosphate  (cytosol)
   Genes: 1181763.3.1981.peg

2. Adenosyl cobinamide kinase, EC 2.7.1.156
   Adenosyl cobinamide + ATP → Adenosyl cobinamide phosphate + ADP + proton  (cytosol)
   Genes: A179_RS09285 or (A179_RS19190 or WP_001523939.1)

3. Adenosyl cobinamide phosphate guanyltransferase, EC 2.7.1.156
   Adenosyl cobinamide phosphate + GTP + proton → Adenosine-GDP-cobinamide + Diphosphate  (cytosol)
   Genes: 1181763.3.2874_35.peg

4. Adenosylcobalamin 5-phosphate synthase, EC 3.1.3.73
   Adenosine-GDP-cobinamide + N1-(alpha-D-ribosyl)-5,6-dimethylbenzimidazole → Adenosylcobalamin + GMP + proton  (cytosol)
   Genes: 1181763.3.2873_37.peg

5. cob(I)alamin adenosyltransferase, EC 2.5.1.17
   ATP + Cob(I)alamin + proton ⇌ Adenosylcobalamin + triphosphate(5-)  (cytosol)

6. Cobinamide adenyltransferase, EC 2.5.1.17
   ATP + Cobinamide + proton ⇌ Adenosyl cobinamide + triphosphate(5-)  (cytosol)
   Genes: A179_RS12460

7. Adenosyl cobinamide kinase (GTP), EC 2.7.1.156
   Adenosyl cobinamide + GTP → Adenosyl cobinamide phosphate + GDP + proton  (cytosol)
   Genes: A179_RS09285 or (WP_001523939.1 or A179_RS19190)

8. adenosylcobinamide-phosphate synthase, EC 6.3.1.10
   adenosyl-cobyric acid + D-1-Aminopropan-2-ol O-phosphate + ATP → Adenosyl cobinamide phosphate + ADP + proton + hydrogenphosphate  (cytosol)
   Genes: 1181763.3.1981.peg

9. NADH cobIIalamin oxidoreductase, EC 1.16.1.4
   2 Cob(I)alamin + proton + Nicotinamide adenine dinucleotide ⇌ 2 Cob(II)alamin + Nicotinamide adenine dinucleotide - reduced  (cytosol)
   Genes: A179_RS09190

10. precorrin-4 C11-methyltransferase, EC 2.1.1.133
   S-Adenosyl-L-methionine + cobalt-precorrin 4 → S-Adenosyl-L-homocysteine + cobalt-precorrin 5 + proton  (cytosol)

11. S adenosyl L methionine precorrin 1 C methyltransferase
   S-Adenosyl-L-methionine + Precorrin 1 ⇌ S-Adenosyl-L-homocysteine + dihydrosirohydrochlorin  (cytosol)
   Genes: A179_RS02135

12. S adenosyl L methionine uroporphyrinogen III C methyltransferase
   S-Adenosyl-L-methionine + Uroporphyrinogen III ⇌ S-Adenosyl-L-homocysteine + proton + Precorrin 1  (cytosol)
   Genes: A179_RS02135

13. sirohydrochlorin dehydrogenase (NAD), EC 1.3.1.76, 2.1.1.107
   dihydrosirohydrochlorin + Nicotinamide adenine dinucleotide → proton + Nicotinamide adenine dinucleotide - reduced + sirohydrochlorin  (cytosol)
   Genes: 1181763.3.4350_1_2.peg or 1181763.3.4350_1_2.peg

14. sirohydrochlorin ferrochelatase, EC 2.1.1.107, 1.3.1.76, 4.99.1.4
   Fe2+ + sirohydrochlorin → 3 proton + Siroheme  (cytosol)
   Genes: A179_RS02135

15. precorrin-5 C1-methyltransferase, EC 2.1.1.-
   S-Adenosyl-L-methionine + cobalt-precorrin 5 + Water → Acetaldehyde + S-Adenosyl-L-homocysteine + cobalt-precorrin 6 + proton  (cytosol)

16. Oxygen Independent coproporphyrinogen-III oxidase, EC 1.3.99.22
   2 S-Adenosyl-L-methionine + Coproporphyrinogen III → 2 Carbon dioxide + 2 5-Deoxyadenosine + 2 L-methionine + Protoporphyrinogen IX  (cytosol)
   Genes: A179_RS22295

17. protoporphyrinogen oxidase (anaerobic), EC 1.3.3.4
   3 Fumarate + Protoporphyrinogen IX → Protoporphyrin + 3 Succinate  (cytosol)
   Genes: A179_RS22370

18. cob(II)yrinic acid a,c-diamide reductase, EC 1.16.8.1
   2 Cob(II)yrinate a,c diamide + Nicotinamide adenine dinucleotide - reduced → 2 Cob(I)yrinate a,c diamide + proton + Nicotinamide adenine dinucleotide  (cytosol)

19. cob(I)yrinic acid a,c-diamide adenosyltransferase, EC 2.5.1.17
   ATP + Cob(I)yrinate a,c diamide + proton → Adenosyl cobyrinate diamide + triphosphate(5-)  (cytosol)
   Genes: 1181763.3.2199_29.peg or 1181763.3.2891_30.peg

20. L threonine kinase, EC 2.7.1.177
   ATP + L-threonine → ADP + proton + L-Threonine O-3-phosphate  (cytosol)

21. alpha-ribazole 5-phosphate phosphatase, EC 3.1.3.-
   N1-(5-Phospho-alpha-D-ribosyl)-5,6-dimethylbenzimidazole + Water → hydrogenphosphate + N1-(alpha-D-ribosyl)-5,6-dimethylbenzimidazole  (cytosol)
   Genes: A179_RS15785

Genes: 1181763.3.2874_35.peg, 1181763.3.1981.peg, A179_RS09285, A179_RS19190, WP_001523939.1, 1181763.3.2873_37.peg, A179_RS12460, A179_RS09190, A179_RS22295, 1181763.3.2199_29.peg, 1181763.3.2891_30.peg, A179_RS02135, A179_RS22370, A179_RS15785, 1181763.3.4350_1_2.peg

Subsystem: Vitamin B12 metabolism